One subsystem of KBase model GCF_000827125.1, a genome-scale metabolic model of Geoalkalibacter subterraneus: 6 reactions and 10 genes.
The model file names no subsystems; reactions are grouped by the subsystem or pathway that their identifiers have in BiGG, VMH, KEGG or MetaCyc, so a group may be only a fragment of its pathway.

1. Cadmium-translocating P-type ATPase, EC 3.6.3.3, 3.6.3.46, 3.A.3.-.-
   H2O [cytosol] + ATP [cytosol] + Cd2+ [cytosol] => ADP [cytosol] + Phosphate [cytosol] + H+ [cytosol] + Cd2+ [extracellular space]
   Genes: GSUB_RS05170 and GSUB_RS05150

2. iron (II) transport via ABC system
   H2O [cytosol] + ATP [cytosol] + Fe2+ [extracellular space] => ADP [cytosol] + Phosphate [cytosol] + H+ [cytosol] + Fe2+ [cytosol]
   Genes: GSUB_RS11120 and GSUB_RS07450

3. phosphate-transporting ATPase, EC 3.6.3.27, 3.A.1.7.-, 7.3.2.1
   H2O [cytosol] + ATP [cytosol] + Phosphate [extracellular space] <=> ADP [cytosol] + 2 Phosphate [cytosol] + H+ [cytosol]
   Genes: GSUB_RS14070 and GSUB_RS14075 and GSUB_RS14085 and GSUB_RS14080

4. zinc transport via ABC system, EC 3.A.1.15.-, 7.2.2.s
   H2O [cytosol] + ATP [cytosol] + Zn2+ [extracellular space] => ADP [cytosol] + Phosphate [cytosol] + Zn2+ [cytosol] + H+ [cytosol]
   Genes: GSUB_RS00575 and GSUB_RS00565

5. ATP phosphohydrolase (ferric-ion-transporting), EC 3.6.3.30, 7.2.2.e
   H2O [cytosol] + ATP [cytosol] + fe3 [extracellular space] => ADP [cytosol] + Phosphate [cytosol] + H+ [cytosol] + fe3 [cytosol]

6. Mercury (Hg+2) ABC transporter
   H2O [cytosol] + ATP [cytosol] + Hg2+ [cytosol] => ADP [cytosol] + Phosphate [cytosol] + H+ [cytosol] + Hg2+ [extracellular space]
   Genes: GSUB_RS05170 and GSUB_RS05150

Genes: GSUB_RS05170, GSUB_RS05150, GSUB_RS11120, GSUB_RS07450, GSUB_RS14070, GSUB_RS14075, GSUB_RS14085, GSUB_RS14080, GSUB_RS00575, GSUB_RS00565

Subsystem: Inorganic Ion Transport and Metabolism